One subsystem of Ectocarpus_Saccharina_orthofinder (natJimenez/eukaryo_methods), a genome-scale metabolic model of an organism or community that the file does not name: 6 reactions and 18 genes.

reaction | equation | compartment | EC | gene rule | PMID
acetyl-CoA acetyltransferase | 2 acetyl-CoA <=> acetoacetyl-CoA + CoA | cytosol | - | (CBJ28102.1) or (CBN74299.1) or (CBJ49265.1) | -
(S)-3-hydroxybutanoyl-CoA dehydrogeanse | (S)-3-hydroxybutanoyl-CoA + NAD+ <=> acetoacetyl-CoA + NADH + H+ | cytosol | - | (CBJ30498.1) or (CBN77359.1) or (CBJ34040.1) or (CBJ26972.1) or (CBN77038.1) or (CBJ27233.1) or (CBJ48294.1) | -
NAD-dependent glutamate dehydrogenase | L-glutamate + H2O + NAD+ <=> 2-oxoglutarate + ammonium + NADH + H+ | cytosol | - | (CBN74525.1) or (CBJ33582.1) or (CBN78677.1) | -
2-oxoglutarate reductase ((R)-2-hydroxyglutarate-forming) | NAD+ + (R)-2-hydroxyglutarate <=> 2-oxoglutarate + NADH + H+ | cytosol | - | (CBJ48961.1) or (CBJ25823.1) or (CBJ29093.1) | -
(S)-3-hydroxybutanoyl-CoA dehydrogenase | (S)-3-hydroxybutanoyl-CoA <=> H2O + crotonyl-CoA | cytosol | - | (CBN74616.1) or (CBJ27233.1) | -
butanoyl-CoA dehydrogenase | a reduced electron-transfer flavoprotein + crotonyl-CoA => an oxidized electron-transfer flavoprotein + butanoyl-CoA + H+ | cytosol | - | CBN78251.1 | -

Subsystem: L-glutamate degradation V (via hydroxyglutarate)